One subsystem of Klebsiella (TobyL98/RP2_gutFBA), a genome-scale metabolic model of Klebsiella pneumoniae subsp. pneumoniae MGH 78578: 7 reactions and 8 genes.

reaction | equation | compartment | EC | gene rule | PMID
N-acetylglutamate synthase | Acetyl-CoA + L-glutamate(1-) → proton + Coenzyme A + N-acetyl-L-glutamate(2-) | cytosol | 2.3.1.1 | 272620.3.peg.3229 | -
Acetylornithine deacetylase, reversible | Water + N(2)-acetyl-L-ornithine ⇌ acetate + Ornithine | cytosol | - | 272620.3.peg.1467 or 272620.3.peg.1747 or 272620.3.peg.4288 | -
ornithine carbamoyltransferase | Carbamoyl phosphate + Ornithine ⇌ proton + hydrogenphosphate + L-citrulline | cytosol | 2.1.3.3 | 272620.3.peg.4674 | -
Ornithine Decarboxylase | proton + Ornithine → carbon dioxide + Putrescine | cytosol | 4.1.1.17 | 272620.3.peg.3405 | -
spermidine synthase | S-Adenosylmethioninamine + Putrescine → proton + 5-Methylthioadenosine + Spermidine | cytosol | 2.5.1.16 | 272620.3.peg.129 | -
N-acetyl-g-glutamyl-phosphate reductase | Nicotinamide adenine dinucleotide phosphate + hydrogenphosphate + 2-acetamido-5-oxopentanoate ⇌ proton + Nicotinamide adenine dinucleotide phosphate - reduced + N-acetyl-L-gamma-glutamyl phosphate(3-) | cytosol | 1.2.1.38 | 272620.3.peg.4289 | -
L-glutamate 5-semialdehyde dehydratase (spontaneous) | L-Glutamate 5-semialdehyde → Water + proton + 1-Pyrroline-5-carboxylate | cytosol | - | - | -

Genes: 272620.3.peg.3229, 272620.3.peg.1467, 272620.3.peg.1747, 272620.3.peg.4288, 272620.3.peg.4289, 272620.3.peg.4674, 272620.3.peg.3405, 272620.3.peg.129

Subsystem: Urea cycle